Bacteroides sp. 9_1_42FAA (cgj-tang/MAMBO_MCMC_run): Transport, extracellular
Organism: Bacteroides sp.
74 reactions and 42 genes.
The model file names no subsystems; reactions are grouped by the subsystem or pathway that their identifiers have in BiGG, VMH, KEGG or MetaCyc, so a group may be only a fragment of its pathway.

reaction | equation | compartment | EC | gene rule | PMID
meso-2,6-Diaminoheptanedioate transport via proton symport, reversible | meso-2,6-Diaminoheptanedioate [extracellular] + proton [extracellular] ⇌ meso-2,6-Diaminoheptanedioate [cytosol] + proton [cytosol] | several | - | - | -
2-Oxobutanoate transport via proton symport, reversible | 2-Oxobutanoate [extracellular] + proton [extracellular] ⇌ 2-Oxobutanoate [cytosol] + proton [cytosol] | several | - | - | -
4-Hydroxybenzoate transport via proton symport | 4-hydroxybenzoate [extracellular] + proton [extracellular] ⇌ 4-hydroxybenzoate [cytosol] + proton [cytosol] | several | - | - | -
acgam[c] transport via proton symport | N-acetyl-D-glucosamine [extracellular] + proton [extracellular] ⇌ N-acetyl-D-glucosamine [cytosol] + proton [cytosol] | several | - | - | -
acetate transporter | acetate [extracellular] ⇌ acetate [cytosol] | several | - | - | -
adenine transport in via proton symport, reversible | Adenine [extracellular] + proton [extracellular] ⇌ Adenine [cytosol] + proton [cytosol] | several | - | - | -
adenosine transport CNT3 | Adenosine [extracellular] + proton [extracellular] ⇌ Adenosine [cytosol] + proton [cytosol] | several | - | 0000000.0.peg.3699 | -
L-arganine reversible transport via proton symport | L-argininium(1+) [extracellular] + proton [extracellular] ⇌ L-argininium(1+) [cytosol] + proton [cytosol] | several | - | - | -
Biotin transport via ABC system | ATP [cytosol] + Biotin [extracellular] + Water [cytosol] → ADP [cytosol] + Biotin [cytosol] + proton [cytosol] + hydrogenphosphate [cytosol] | several | - | - | -
Cob(1)alamin transport via ABC system | ATP [cytosol] + Cob(I)alamin [extracellular] + Water [cytosol] → ADP [cytosol] + Cob(I)alamin [cytosol] + proton [cytosol] + hydrogenphosphate [cytosol] | several | 3.6.3.33 | 0000000.0.peg.1835 and 0000000.0.peg.1847 and 0000000.0.peg.1848 and 0000000.0.peg.4073 and 0000000.0.peg.4074 and 0000000.0.peg.4077 | -
L-cysteinylglycine transport via ABC system | ATP [cytosol] + L-cysteinylglycine [extracellular] + Water [cytosol] → ADP [cytosol] + L-cysteinylglycine [cytosol] + proton [cytosol] + hydrogenphosphate [cytosol] | several | - | - | -
chorismate transport in/out via proton symport | chorismate [extracellular] + proton [extracellular] ⇌ chorismate [cytosol] + proton [cytosol] | several | - | - | -
Chitobiose transport via ABC system | ATP [cytosol] + N,N-diacetylchitobiose [extracellular] + Water [cytosol] → ADP [cytosol] + N,N-diacetylchitobiose [cytosol] + proton [cytosol] + hydrogenphosphate [cytosol] | several | - | - | -
CO2 transporter via diffusion | carbon dioxide [extracellular] ⇌ carbon dioxide [cytosol] | several | - | - | -
L-cysteine reversible transport via proton symport | L-cysteine [extracellular] + proton [extracellular] ⇌ L-cysteine [cytosol] + proton [cytosol] | several | - | - | -
cytidine transport in via proton symport, reversible | Cytidine [extracellular] + proton [extracellular] ⇌ Cytidine [cytosol] + proton [cytosol] | several | - | 0000000.0.peg.3699 | -
deoxyadenosine transport in via proton symport reversible | 2-deoxyadenosine [extracellular] + proton [extracellular] ⇌ 2-deoxyadenosine [cytosol] + proton [cytosol] | several | - | 0000000.0.peg.3699 | -
deoxycytidine transport in via proton symport reversible | Deoxycytidine [extracellular] + proton [extracellular] ⇌ Deoxycytidine [cytosol] + proton [cytosol] | several | - | 0000000.0.peg.3699 | -
Fatty acid (dodecanoate) transport via facilitated irreversible diffusion | laurate [extracellular] ⇌ laurate [cytosol] | several | - | - | -
deoxyguanosine transport in via proton symport | Deoxyguanosine [extracellular] + proton [extracellular] → Deoxyguanosine [cytosol] + proton [cytosol] | several | - | 0000000.0.peg.3699 | -
deoxyinosine transport in via proton symport | Deoxyinosine [extracellular] + proton [extracellular] → Deoxyinosine [cytosol] + proton [cytosol] | several | - | 0000000.0.peg.3699 | -
Deoxyribose transport via ABC system | ATP [cytosol] + 2-deoxy-D-ribose [extracellular] + Water [cytosol] → ADP [cytosol] + 2-deoxy-D-ribose [cytosol] + proton [cytosol] + hydrogenphosphate [cytosol] | several | - | 0000000.0.peg.2987 | -
deoxyuridine transport in via proton symport | Deoxyuridine [extracellular] + proton [extracellular] → Deoxyuridine [cytosol] + proton [cytosol] | several | - | 0000000.0.peg.3699 | -
D-lactate transport via proton symport | proton [extracellular] + (R)-lactate [extracellular] ⇌ proton [cytosol] + (R)-lactate [cytosol] | several | - | - | -
Folate transport via ECF transporter | ATP [cytosol] + Folate [extracellular] + Water [cytosol] → ADP [cytosol] + Folate [cytosol] + proton [cytosol] + hydrogenphosphate [cytosol] | several | - | - | -
formate transport via diffusion | Formate [extracellular] ⇌ Formate [cytosol] | several | - | - | -
D-galactose transport  via proton symport | D-Galactose [extracellular] + 2 proton [extracellular] ⇌ D-Galactose [cytosol] + 2 proton [cytosol] | several | 2.4.1.92 | 0000000.0.peg.1114 | -
Glycoaldehydye reversible transport | glycolaldehyde [extracellular] ⇌ glycolaldehyde [cytosol] | several | - | - | -
glycolate transport via proton symport, reversible | glycolate [extracellular] + proton [extracellular] ⇌ glycolate [cytosol] + proton [cytosol] | several | - | - | -
hydrolysis of Glycylleucine in the small intestine for cellular uptake | Glycylleucine + Water ⇌ Glycine + L-leucine | cytosol | 3.4.11.2 | 0000000.0.peg.1083 or 0000000.0.peg.2322 or 0000000.0.peg.2701 or 0000000.0.peg.3388 or 0000000.0.peg.3836 or 0000000.0.peg.685 or 0000000.0.peg.685 | -
hydrolysis of Prolylglycine in the small intestine for cellular uptake | Glycylproline + Water ⇌ Glycine + L-proline | cytosol | 3.4.13.18 | 0000000.0.peg.1083 or 0000000.0.peg.2322 or 0000000.0.peg.2701 or 0000000.0.peg.3388 or 0000000.0.peg.3836 or 0000000.0.peg.685 or 0000000.0.peg.685 | -
glycine reversible transport via proton symport | Glycine [extracellular] + proton [extracellular] ⇌ Glycine [cytosol] + proton [cytosol] | several | - | - | -
guanosine transport in via proton symport reversible | Guanosine [extracellular] + proton [extracellular] ⇌ Guanosine [cytosol] + proton [cytosol] | several | - | 0000000.0.peg.3699 | -
Guanine transport | Guanine [extracellular] ⇌ Guanine [cytosol] | several | 1.11.1.9 | - | -
guanine transport in via proton symport | Guanine [extracellular] + proton [extracellular] → Guanine [cytosol] + proton [cytosol] | several | - | - | -
H2O transport via diffusion | Water [extracellular] ⇌ Water [cytosol] | several | - | - | -
h2s transport (diffusion) | Hydrogen sulfide [extracellular] ⇌ Hydrogen sulfide [cytosol] | several | - | - | -
fatty acid transport via diffusion | Hexadecanoate (n-C16:0) [extracellular] ⇌ Hexadecanoate (n-C16:0) [cytosol] | several | - | - | -
Mercury (Hg+2) ABC transporter | ATP [cytosol] + Water [cytosol] + Hg2+ [cytosol] → ADP [cytosol] + proton [cytosol] + Hg2+ [extracellular] + hydrogenphosphate [cytosol] | several | - | 0000000.0.peg.1788 or 0000000.0.peg.1919 | -
Isobutyrate transport via proton symport | proton [extracellular] + Isobutyrate, 2-Methylpropanoate [extracellular] ⇌ proton [cytosol] + Isobutyrate, 2-Methylpropanoate [cytosol] | several | - | - | -
Isocaproate transport via proton symport | proton [extracellular] + Isocaproate [extracellular] ⇌ proton [cytosol] + Isocaproate [cytosol] | several | - | - | -
Isovalerate transport via proton symport | proton [extracellular] + Isovalerate, 3-Methylbutanoate [extracellular] ⇌ proton [cytosol] + Isovalerate, 3-Methylbutanoate [cytosol] | several | - | - | -
L-lactate reversible transport via proton symport | proton [extracellular] + (S)-lactate [extracellular] ⇌ proton [cytosol] + (S)-lactate [cytosol] | several | - | 0000000.0.peg.1499 | -
Nicotinic acid transport by proton symport reversible | proton [cytosol] + Nicotinate [cytosol] ⇌ proton [extracellular] + Nicotinate [extracellular] | several | - | - | -
sodium proton antiporter (H:NA is 1:1) | proton [extracellular] + Sodium [cytosol] ⇌ proton [cytosol] + Sodium [extracellular] | several | - | 0000000.0.peg.172 or 0000000.0.peg.66 or 0000000.0.peg.66 | -
Nicotinamide transport by proton symport reversible | proton [cytosol] + Nicotinamide [cytosol] ⇌ proton [extracellular] + Nicotinamide [extracellular] | several | - | - | -
NH4tb | Ammonium [extracellular] ⇌ Ammonium [cytosol] | several | 3.2.1.18 | - | -
o2 transport (diffusion) | O2 [extracellular] ⇌ O2 [cytosol] | several | 3.1.3.5 | - | -
fatty acid transport via diffusion | octadecanoate (n-C18:0) [extracellular] ⇌ octadecanoate (n-C18:0) [cytosol] | several | - | - | -
fatty acid transport via diffusion | octadecenoate (n-C18:1) [extracellular] ⇌ octadecenoate (n-C18:1) [cytosol] | several | - | - | -
orntithine reversible transport in via proton symport | proton [extracellular] + Ornithine [extracellular] ⇌ proton [cytosol] + Ornithine [cytosol] | several | - | - | -
Lead (Pb+2) ABC transporter | ATP [cytosol] + Water [cytosol] + Lead [cytosol] → ADP [cytosol] + proton [cytosol] + Lead [extracellular] + hydrogenphosphate [cytosol] | several | - | 0000000.0.peg.1788 or 0000000.0.peg.1919 | -
PIt6b | proton [extracellular] + hydrogenphosphate [extracellular] ⇌ proton [cytosol] + hydrogenphosphate [cytosol] | several | 3.2.1.18 | 0000000.0.peg.1504 or 0000000.0.peg.3273 | -
PIt7ir | 3 Sodium [extracellular] + hydrogenphosphate [extracellular] → 3 Sodium [cytosol] + hydrogenphosphate [cytosol] | several | - | 0000000.0.peg.3213 and 0000000.0.peg.3214 | -
Propionate transport via proton symport reversible | proton [cytosol] + propionate [cytosol] ⇌ proton [extracellular] + propionate [extracellular] | several | - | - | -
Diphosphate export via proton symport | proton [cytosol] + Diphosphate [cytosol] → proton [extracellular] + Diphosphate [extracellular] | several | - | 0000000.0.peg.1504 or 0000000.0.peg.3273 | -
pyridoxamine transport via diffusion | Pyridoxamine [extracellular] ⇌ Pyridoxamine [cytosol] | several | 4.2.3.12 | 457395.6.peg.957 | -
pyridoxine transport via diffusion | Pyridoxine [extracellular] ⇌ Pyridoxine [cytosol] | several | 3.4.2.1 | 457395.6.peg.957 | -
Pyridoxal transport | Pyridoxal [extracellular] ⇌ Pyridoxal [cytosol] | several | 3.4.2.1 | 457395.6.peg.957 | -
D-ribose transport out via ABC system | ATP [cytosol] + Water [cytosol] + D-ribose [cytosol] → ADP [cytosol] + proton [cytosol] + hydrogenphosphate [cytosol] + D-ribose [extracellular] | several | - | 0000000.0.peg.2987 | -
L-rhamnose transport via proton symport | proton [extracellular] + L-Rhamnose [extracellular] ⇌ proton [cytosol] + L-Rhamnose [cytosol] | several | - | 0000000.0.peg.1359 or 0000000.0.peg.2986 | -
Siroheme transport via ABC system | ATP [cytosol] + Water [cytosol] + Siroheme [extracellular] → ADP [cytosol] + proton [cytosol] + hydrogenphosphate [cytosol] + Siroheme [cytosol] | several | - | - | -
stachyose transport via ABC system (import) | ATP [cytosol] + Water [cytosol] + Stachyose [extracellular] → ADP [cytosol] + proton [cytosol] + hydrogenphosphate [cytosol] + Stachyose [cytosol] | several | - | - | -
succinate transport via proton symport | proton [extracellular] + Succinate [extracellular] ⇌ proton [cytosol] + Succinate [cytosol] | several | - | - | -
thymidine transport in via proton symport reversible | proton [extracellular] + Thymidine [extracellular] ⇌ proton [cytosol] + Thymidine [cytosol] | several | - | 0000000.0.peg.3699 | -
tetradecanoate (transport) | tetradecanoate (n-C14:0) [extracellular] ⇌ tetradecanoate (n-C14:0) [cytosol] | several | - | - | -
Urea transport via facilitate diffusion | Urea [extracellular] ⇌ Urea [cytosol] | several | 2.7.4.14 | 0000000.0.peg.2442 | -
uridine transport in via proton symport reversible | proton [extracellular] + Uridine [extracellular] ⇌ proton [cytosol] + Uridine [cytosol] | several | - | 0000000.0.peg.3699 | -
D-xylose reversible transport | aldehydo-D-xylose [extracellular] ⇌ aldehydo-D-xylose [cytosol] | several | 1.1.1.204 | 0000000.0.peg.1114 or 0000000.0.peg.353 | -
Major Facilitator(MFS) TCDB:2.A.18.6.3 | L-glutamate(1-) [extracellular] + Sodium [extracellular] → L-glutamate(1-) [cytosol] + Sodium [cytosol] | several | - | 0000000.0.peg.1750 or 0000000.0.peg.2496 | -
Major Facilitator(MFS) TCDB:2.A.1.14.6 | Chloride [extracellular] ⇌ Chloride [cytosol] | several | - | 0000000.0.peg.522 | -
H+/K+ gastric/non-gastric P-ATPase and ABC ATPase | ATP [cytosol] + Water [cytosol] + potassium [extracellular] → ADP [cytosol] + proton [extracellular] + potassium [cytosol] + hydrogenphosphate [cytosol] | several | 3.6.3.10 | 0000000.0.peg.2710 and 0000000.0.peg.2711 and 0000000.0.peg.2712 | -
potassium transport via uniport reversible (facilitated diffusion) | potassium [extracellular] ⇌ potassium [cytosol] | several | - | 0000000.0.peg.2783 or 0000000.0.peg.3760 | -
potassium proton antiporter irreversible | proton [extracellular] + potassium [cytosol] → proton [cytosol] + potassium [extracellular] | several | - | (0000000.0.peg.2252 and 0000000.0.peg.2253) or (0000000.0.peg.3354 and 0000000.0.peg.3355) or 0000000.0.peg.4516 | -

Genes: 0000000.0.peg.3699, 0000000.0.peg.1835, 0000000.0.peg.1847, 0000000.0.peg.1848, 0000000.0.peg.4073, 0000000.0.peg.4074, 0000000.0.peg.4077, 0000000.0.peg.2987, 0000000.0.peg.1114, 0000000.0.peg.1083, 0000000.0.peg.2322, 0000000.0.peg.2701, 0000000.0.peg.3388, 0000000.0.peg.3836, 0000000.0.peg.685, 0000000.0.peg.1788, 0000000.0.peg.1919, 0000000.0.peg.2710, 0000000.0.peg.2711, 0000000.0.peg.2712, 0000000.0.peg.2783, 0000000.0.peg.3760, 0000000.0.peg.2252, 0000000.0.peg.2253, 0000000.0.peg.3354, 0000000.0.peg.3355, 0000000.0.peg.4516, 0000000.0.peg.1499, 0000000.0.peg.172, 0000000.0.peg.66, 0000000.0.peg.1504, 0000000.0.peg.3273, 0000000.0.peg.3213, 0000000.0.peg.3214, 457395.6.peg.957, 0000000.0.peg.1359, 0000000.0.peg.2986, 0000000.0.peg.2442, 0000000.0.peg.353, 0000000.0.peg.1750, 0000000.0.peg.2496, 0000000.0.peg.522